Inositol phosphate metabolism - Brucella abortus BER
KEGG pathway babs00562
Organism: Brucella abortus BER (Prokaryotes > Bacteria > Alphaproteobacteria > Brucella)
The steps and any description are KEGG's general ones. This genome's genes are matched to them by orthology.
Class: Metabolism > Carbohydrate metabolism

[Reactions]
  1D-myo-Inositol 3-phosphate => myo-Inositol. 1D-myo-Inositol 3-phosphate + H2O <=> myo-Inositol + Orthophosphate (R01187, EC 3.1.3.25). Catalysed by myo-inositol-1(or 4)-monophosphatase: suhB (DK51_1885), DK51_2421, DK51_3088.
  Inositol 1-phosphate => myo-Inositol. Inositol 1-phosphate + H2O <=> myo-Inositol + Orthophosphate (R01185, EC 3.1.3.25). Catalysed by myo-inositol-1(or 4)-monophosphatase: suhB, DK51_2421, DK51_3088.
  myo-Inositol <=> 2,4,6/3,5-Pentahydroxycyclohexanone. myo-Inositol + NAD+ <=> 2,4,6/3,5-Pentahydroxycyclohexanone + NADH + H+ (R01183, EC 1.1.1.18). Catalysed by myo-inositol 2-dehydrogenase / D-chiro-inositol 1-dehydrogenase: idhA (DK51_3094).
  2,4,6/3,5-Pentahydroxycyclohexanone <=> 3D-3,5/4-Trihydroxycyclohexane-1,2-dione. 2,4,6/3,5-Pentahydroxycyclohexanone <=> 3D-3,5/4-Trihydroxycyclohexane-1,2-dione + H2O (R02782, EC 4.2.1.44). Catalysed by inosose dehydratase: DK51_3090.
  3D-3,5/4-Trihydroxycyclohexane-1,2-dione => 5-Deoxy-D-glucuronate. 3D-3,5/4-Trihydroxycyclohexane-1,2-dione + H2O <=> 5-Deoxy-D-glucuronate (R08603, EC 3.7.1.22). Catalysed by 3D-(3,5/4)-trihydroxycyclohexane-1,2-dione acylhydrolase (decyclizing): DK51_3091.
  5-Deoxy-D-glucuronate <=> 2-Deoxy-5-keto-D-gluconic acid (R08503, EC 5.3.1.30). Catalysed by 5-deoxy-glucuronate isomerase: DK51_3089.
  2-Deoxy-5-keto-D-gluconic acid => 2-Deoxy-5-keto-D-gluconic acid 6-phosphate. 2-Deoxy-5-keto-D-gluconic acid + ATP <=> 2-Deoxy-5-keto-D-gluconic acid 6-phosphate + ADP (R05661, EC 2.7.1.92). Catalysed by 5-dehydro-2-deoxygluconokinase: DK51_3092.
  3-Oxopropanoate => Acetyl-CoA. 3-Oxopropanoate + CoA + NAD+ <=> Acetyl-CoA + CO2 + NADH + H+ (R00705, EC 1.2.1.18, 1.2.1.27). Catalysed by malonate-semialdehyde dehydrogenase (acetylating) / methylmalonate-semialdehyde dehydrogenase: mmsA (DK51_1780).
  3-Oxopropanoate => Acetyl-CoA. 3-Oxopropanoate + CoA + NADP+ <=> Acetyl-CoA + CO2 + NADPH + H+ (R00706, EC 1.2.1.18). Catalysed by malonate-semialdehyde dehydrogenase (acetylating) / methylmalonate-semialdehyde dehydrogenase: mmsA.
  Glycerone phosphate => D-Glyceraldehyde 3-phosphate. D-Glyceraldehyde 3-phosphate <=> Glycerone phosphate (R01015, EC 5.3.1.1). Catalysed by triosephosphate isomerase (TIM): tpiA (DK51_331).
  myo-Inositol 4-phosphate => myo-Inositol. myo-Inositol 4-phosphate + H2O <=> myo-Inositol + Orthophosphate (R01186, EC 3.1.3.25). Catalysed by myo-inositol-1(or 4)-monophosphatase: suhB, DK51_2421, DK51_3088.
  1D-chiro-Inositol <=> 1-Keto-D-chiro-inositol. 1D-chiro-Inositol + NAD+ <=> 1-Keto-D-chiro-inositol + NADH + H+ (R09951, EC 1.1.1.369). Catalysed by myo-inositol 2-dehydrogenase / D-chiro-inositol 1-dehydrogenase: idhA.
